filtered-Reactions.tbl (DriesClose/Validation-PaRMMoSaHN): hypotaurine degradation
Organism: an organism or community that the file does not name
24 reactions and 1 gene.

reaction | equation | compartment | EC | gene rule | PMID
2,5-dioxopentanoate:NADP+ 5-oxidoreductase | H2O + NADP + 2,5-Dioxopentanoate <-> 2 H+ + 2-Oxoglutarate + NADPH | cytosol | 1.2.1.3, 1.1.1.70 | MAHDIM_12250 | -
Acetaldehyde:NAD+ oxidoreductase | H2O + NAD + Acetaldehyde -> 2 H+ + NADH + Acetate | cytosol | 1.2.1.3, 1.1.1.70 | MAHDIM_12250 | -
3-aminopropanal:NAD+ oxidoreductase | 2 H+ + NADH + beta-Alanine <-> H2O + NAD + 3-Aminopropanal | cytosol | 1.2.1.3, 1.1.1.70 | MAHDIM_12250 | -
D-Glyceraldehyde:NAD+ oxidoreductase | H2O + NAD + D-Glyceraldehyde -> 2 H+ + NADH + Glycerate | cytosol | 1.2.1.3, 1.1.1.70 | MAHDIM_12250 | -
4-Aminobutyraldehyde:NAD+ oxidoreductase | H2O + NADP + 4-Aminobutanal -> 2 H+ + NADPH + GABA | cytosol | 1.2.1.3, 1.1.1.70 | MAHDIM_12250 | -
4-aminobutanal:NAD+ 1-oxidoreductase | H2O + NAD + 4-Aminobutanal -> 2 H+ + NADH + GABA | cytosol | 1.2.1.3, 1.1.1.70 | MAHDIM_12250 | -
Indole-3-acetaldehyde:NAD+ oxidoreductase | H2O + NAD + Indoleacetaldehyde <-> 2 H+ + NADH + Indoleacetate | cytosol | 1.2.1.3, 1.1.1.70 | MAHDIM_12250 | -
2-Propyn-1-al:NAD+ oxidoreductase | H2O + NAD + 2-Propyn-1-al <-> 2 H+ + NADH + Propynoate | cytosol | 1.2.1.3, 1.1.1.70 | MAHDIM_12250 | -
D-Glucuronolactone:NAD+ oxidoreductase | 2 H2O + NAD + Glucurone -> 3 H+ + NADH + D-Glucarate | cytosol | 1.2.1.3, 1.1.1.70 | MAHDIM_12250 | -
4-Trimethylammoniobutanal:NAD+ 1-oxidoreductase | H2O + NAD + 4-Trimethylammoniobutanal <-> 2 H+ + NADH + gamma-butyrobetaine | cytosol | 1.2.1.3, 1.1.1.70 | MAHDIM_12250 | -
3,4-Dihydroxyphenylacetaldehyde:NAD+ oxidoreductase | H2O + NAD + Protocatechuatealdehyde <-> 2 H+ + NADH + Homoprotocatechuate | cytosol | 1.2.1.3, 1.1.1.70 | MAHDIM_12250 | -
(S)-Methylmalonate semialdehyde:NAD+ oxidoreductase | H2O + NAD + 3-Oxo-2-methylpropanoate <-> 2 H+ + NADH + Methylmalonate | cytosol | 1.2.1.3, 1.1.1.70 | MAHDIM_12250 | -
Imidazole acetaldehyde:NAD+ oxidoreductase | H2O + NAD + Imidazole acetaldehyde <-> 2 H+ + NADH + 4-Imidazoleacetate | cytosol | 1.2.1.3, 1.1.1.70 | MAHDIM_12250 | -
3alpha,7alpha-Dihydroxy-5beta-cholestan-26-al:NAD+ oxidoreductase | H2O + NAD + 3alpha,7alpha-Dihydroxy-5beta-cholestan-26-al <-> 2 H+ + NADH + 3alpha,7alpha-Dihydroxy-5beta-cholestanate | cytosol | 1.2.1.3, 1.1.1.70 | MAHDIM_12250 | -
3,4-Dihydroxymandelaldehyde:NAD+ oxidoreductase | H2O + NAD + 3,4-Dihydroxymandelaldehyde <-> 2 H+ + NADH + Dihydroxymandelic acid | cytosol | 1.2.1.3, 1.1.1.70 | MAHDIM_12250 | -
3-Methoxy-4-hydroxyphenylglycolaldehyde:NAD+ oxidoreductase | H2O + NAD + 3-Methoxy-4-hydroxyphenylglycolaldehyde <-> 2 H+ + NADH + Vanillylmandelic acid | cytosol | 1.2.1.3, 1.1.1.70 | MAHDIM_12250 | -
5-Hydroxyindoleacetaldehyde:NAD+ oxidoreductase | H2O + NAD + 5-Hydroxyindoleacetaldehyde <-> 2 H+ + NADH + 5-Hydroxyindoleacetate | cytosol | 1.2.1.3, 1.1.1.70 | MAHDIM_12250 | -
N4-Acetylaminobutanal:NAD+ oxidoreductase | H2O + NAD + N4-Acetylaminobutanal <-> 2 H+ + NADH + 4-Acetamidobutanoate | cytosol | 1.2.1.3, 1.1.1.70 | MAHDIM_12250 | -
Chloroacetaldehyde:NAD+ oxidoreductase | H2O + NAD + 2-Chloroethanal <-> 2 H+ + NADH + Chloroacetic acid | cytosol | 1.2.1.3, 1.1.1.70 | MAHDIM_12250 | -
Aldehyde:NAD+ oxidoreductase | H2O + NAD + Perillaldehyde <-> 2 H+ + NADH + Perillic acid | cytosol | 1.2.1.3, 1.1.1.70 | MAHDIM_12250 | -
1-octanal dehydrogenase (NAD+) | H2O + NAD + octanal <-> 2 H+ + NADH + octanoate | cytosol | 1.2.1.3, 1.1.1.70 | MAHDIM_12250 | -
aldehyde dehydrogenase, putative / antiquitin, putative | H2O + NADP + Acetaldehyde -> 2 H+ + NADPH + Acetate | cytosol | 1.2.1.3, 1.1.1.70 | MAHDIM_12250 | -
3-Butyn-1-al:NAD+ oxidoreductase | H2O + NAD + 3-Butyn-1-al <-> 2 H+ + NADH + 3-Butynoate | cytosol | 1.2.1.3, 1.1.1.70 | MAHDIM_12250 | -
ALDEHYDE DEHYDROGENASE | H2O + NAD + 2-Oxopropanal -> 2 H+ + Pyruvate + NADH | cytosol | 1.2.1.3, 1.1.1.70 | MAHDIM_12250 | -